One subsystem of EMBL GEMs Polyangium brachysporum DSM 7029, a genome-scale metabolic model of Polyangium brachysporum DSM 7029: 5 reactions and 5 genes.
The model file names no subsystems; reactions are grouped by the subsystem or pathway that their identifiers have in BiGG, VMH, KEGG or MetaCyc, so a group may be only a fragment of its pathway.

- H2O + 2-Methylprop-2-enoyl-CoA → (S)-3-Hydroxyisobutyryl-CoA in the cytosol. 3-hydroxyacyl-CoA dehydratase (3-hydroxyisobutyryl-CoA) (mitochondria) (EC 4.2.1.17), no gene assigned.
- H2O + Trans-2-Methylbut-2-enoyl-CoA ⇌ (S)-3-Hydroxy-2-methylbutyryl-CoA in the cytosol. 2 Methylprop 2 enoyl CoA  2 Methylbut 2 enoyl CoA (EC 4.2.1.17), encoded by WP_047196408.1 or WP_047197692.1.
- Nicotinamide adenine dinucleotide + (S)-3-Hydroxy-2-methylbutyryl-CoA ⇌ H+ + Nicotinamide adenine dinucleotide - reduced + 2-Methyl-3-acetoacetyl-CoA in the cytosol. 3 hydroxyacyl CoA dehydrogenase  2 Methylacetoacetyl CoA (EC 1.1.1.35), encoded by WP_047196411.1.
- Coenzyme A + 2-Methyl-3-acetoacetyl-CoA → Acetyl-CoA + Propanoyl-CoA in the cytosol. 2-Methylacetyl-CoA thiolase (EC 2.3.1.9), encoded by WP_047195172.1 or WP_047196410.1.
- (S)-3-Methyl-2-oxopentanoate + Coenzyme A + Nicotinamide adenine dinucleotide → CO2 + Nicotinamide adenine dinucleotide - reduced + 2-Methylbutanoyl-CoA in the cytosol. 2-oxoisovalerate dehydrogenase (acylating; 3-methyl-2-oxopentanoate) (EC 1.2.1.25), no gene assigned.

Subsystem: Valine, leucine and isoleucine degradation